Organism: Bos taurus
Category: Metabolic

Description:
A triglyceride (TG, triacylglycerol, TAG, or triacylglyceride) is an ester derived from glycerol and three fatty acids. Triglycerides are the main constituents of body fat in humans and other animals, as well as vegetable fat. They are also present in the blood to enable the bidirectional transference of adipose fat and blood glucose from the liver, and are a major component of human skin oils (Wikipedia). De novo biosynthesis of triglycerides is also known as the phosphatidic acid pathway, and it is mainly associated with the liver and adipose tissue. All membrane-localized enzymes are coloured dark green in the image. First, dihydroxyacetone phosphate (or glycerone phosphate) from glycolysis is used by the cytosolic enzyme glycerol-3-phosphate dehydrogenase [NAD(+)] to synthesize sn-glycerol 3-phosphate. Second, the mitochondrial outer membrane enzyme glycerol-3-phosphate acyltransferase esterifies an acyl-group to the sn-1 position of sn-glycerol 3-phosphate to form 1-acyl-sn-glycerol 3-phosphate (lysophosphatidic acid or LPA). The next three steps are localized to the endoplasmic reticulum membrane. The enzyme 1-acyl-sn-glycerol-3-phosphate acyltransferase converts LPA into phosphatidic acid (1,2-diacyl-sn-glycerol 3-phosphate) by esterifying an acyl-group to the sn-2 position of the glycerol backbone. Next, magnesium-dependent phosphatidate phosphatase catalyzes the conversion of phosphatidic acid into diacylglycerol. Last, the enzyme diacylglycerol O-acyltransferase synthesizes triacylglycerol from diacylglycerol and a fatty acyl-CoA.

Reactions:
1. NADH + Dihydroxyacetone phosphate + Hydrogen Ion => NAD + Glycerol 3-phosphate; enzyme: Glycerol-3-phosphate dehydrogenase [NAD(+)], cytoplasmic (GPD1)
2. Anteisoheneicosanoyl-CoA + Glycerol 3-phosphate => Coenzyme A + LPA(a-21:0/0:0); enzyme: Dihydroxyacetone phosphate acyltransferase (GNPAT)
3. Transport: LPA(a-21:0/0:0) [Mitochondrial Outer Membrane] => LPA(a-21:0/0:0) [Endoplasmic Reticulum Membrane]
4. Tridecanoyl-CoA + LPA(a-21:0/0:0) => Coenzyme A + PA(a-21:0/13:0); enzyme: 1-acyl-sn-glycerol-3-phosphate acyltransferase alpha (AGPAT1)
5. PA(a-21:0/13:0) + Water => DG(a-21:0/13:0/0:0) + Phosphate; enzyme: Lipin 1 (LPIN1)
6. Anteisotridecanoyl-CoA + DG(a-21:0/13:0/0:0) => Coenzyme A + TG(a-21:0/13:0/a-13:0); enzyme: Diacylglycerol O-acyltransferase 1 (DGAT1)

Linked pathways:
Glycolysis via Dihydroxyacetone phosphate

Proteins:
Glycerol-3-phosphate dehydrogenase [NAD(+)], cytoplasmic (GPD1, Q5EA88); Dihydroxyacetone phosphate acyltransferase (GNPAT, A4IF87); Lipin 1 (LPIN1, E1BPE8); Diacylglycerol O-acyltransferase 1 (DGAT1, Q8MK44); 1-acyl-sn-glycerol-3-phosphate acyltransferase alpha (AGPAT1, Q95JH2)

Metabolites:
Anteisoheneicosanoyl-CoA; Anteisotridecanoyl-CoA; Coenzyme A; DG(a-21:0/13:0/0:0); Dihydroxyacetone phosphate; Glycerol 3-phosphate; Hydrogen Ion; LPA(a-21:0/0:0); NAD; NADH; PA(a-21:0/13:0); Phosphate; TG(a-21:0/13:0/a-13:0); Tridecanoyl-CoA; Water

Pathway: De Novo Triacylglycerol Biosynthesis TG(a-21:0/13:0/a-13:0) (SMP0110396, PW111439)